Fatty acid elongation in Turicimonas muris (metagenomic species pangenome msp_0618)
Subsystem of Gut microbiome atlas model msp_0618, a genome-scale metabolic model of Turicimonas muris (metagenomic species pangenome msp_0618). It holds 8 reactions.
The model file names no subsystems; reactions are grouped by the subsystem or pathway that their identifiers have in BiGG, VMH, KEGG or MetaCyc, so a group may be only a fragment of its pathway.

1. Acetyl-CoA:acetyl-CoA C-acetyltransferase, EC 2.3.1.9, 2.3.1.16
   CoA + 3-Oxohexanoyl-CoA => Acetyl-CoA + Butyryl-CoA  (cytosol)

2. (S)-3-Hydroxydodecanoyl-CoA hydro-lyase, EC 4.2.1.17, 4.2.1.74
   (S)-3-Hydroxydodecanoyl-CoA <=> H2O + (2E)-Dodecenoyl-CoA  (cytosol)

3. (S)-3-Hydroxyhexadecanoyl-CoA hydro-lyase, EC 4.2.1.17, 4.2.1.74
   (S)-3-Hydroxyhexadecanoyl-CoA <=> H2O + (2E)-Hexadecenoyl-CoA  (cytosol)

4. (S)-3-Hydroxytetradecanoyl-CoA hydro-lyase, EC 4.2.1.17, 4.2.1.74
   (S)-3-Hydroxytetradecanoyl-CoA <=> H2O + (2E)-Tetradecenoyl-CoA  (cytosol)

5. (S)-Hydroxydecanoyl-CoA hydro-lyase, EC 4.2.1.17, 4.2.1.74
   (S)-Hydroxydecanoyl-CoA <=> H2O + (2E)-Decenoyl-CoA  (cytosol)

6. (S)-Hydroxyoctanoyl-CoA hydro-lyase, EC 4.2.1.17, 4.2.1.74
   (S)-Hydroxyoctanoyl-CoA <=> H2O + (2E)-Octenoyl-CoA  (cytosol)

7. (S)-Hydroxyhexanoyl-CoA hydro-lyase, EC 4.2.1.17, 4.2.1.74
   (S)-Hydroxyhexanoyl-CoA <=> H2O + (2E)-Hexenoyl-CoA  (cytosol)

8. (3S)-3-Hydroxyacyl-CoA hydro-lyase, EC 4.2.1.17, 4.2.1.74
   (S)-3-Hydroxyacyl-CoA <=> H2O + trans-2-Enoyl-CoA  (cytosol)